Cell wall biosynthesis in Helicobacter pylori GAM263BFi
Subsystem of AGORA2 Helicobacter pylori GAM263BFi, a genome-scale metabolic model of Helicobacter pylori GAM263BFi, version 2.01. It holds 36 reactions and 26 genes.
Reactions are grouped by the subsystem they have in other AGORA2 strains.

1. R07384
   CMP + 2 H+ + Plasmenylethanolamine ⇌ 1-Alkenyl-2-acylglycerol + CDP-ethanolamine(1-)  (cytoplasm)
   Genes: HMPREF1419_RS08165 or WP_001956146.1
   MetaNetX MNXR17268

2. Ethanolamine ammonia-lyase, EC 4.3.1.7
   Ethanolamine → Acetaldehyde + Ammonium  (cytoplasm)
   Genes: HMPREF1419_RS08715 or WP_001956226.1
   Rhea 15316; KEGG R00749; MetaNetX MNXR97968

3. glucosamine-1-phosphate N-acetyltransferase, EC 2.3.1.157
   Acetyl-CoA + D-Glucosamine 1-phosphate → N-Acetyl-D-glucosamine 1-phosphate + CoA + H+  (cytoplasm)
   Genes: 1159047.3.898_5_4.peg
   MetaNetX MNXR2417

4. glutamine synthetase (uaaAgld), EC 6.3.1.2
   ATP + Ammonium + Undecaprenyl-diphospho-N-acetylmuramoyl-(N-acetylglucosamine)-L-alanyl-D-glutamyl-L-lysyl-D-alanyl-D-alanine → ADP + H+ + phosphate + Undecaprenyl-diphospho-N-acetylmuramoyl-(N-acetylglucosamine)-L-alanyl-D-glutaminyl-L-lysyl-D-alanyl-D-alanine  (cytoplasm)
   Genes: HMPREF1419_RS08245
   MetaNetX MNXR83019

5. Hexadecanoyl(palmitoyl)-glycerol-3-phosphate O-acyltransferase
   Glycerol 3-phosphate + fa6coa,Iso-C16:0 CoA Isohexadecanoyl-CoA ⇌ 1-hexadecanoyl-sn-glycerol 3-phosphate + CoA  (cytoplasm)
   Genes: WP_001874782.1 or (HMPREF1419_RS07730 and HMPREF1419_RS07410)
   MetaNetX MNXR80496

6. phosphoglucosamine mutase, EC 5.4.2.10
   D-Glucosamine 1-phosphate ⇌ D-Glucosamine 6-phosphate  (cytoplasm)
   Genes: 1159047.3.1328_3.peg or 1159047.3.979_3.peg
   MetaNetX MNXR4183

7. Stearoyl-glycerol-3-phosphate O-acyltransferase
   Glycerol 3-phosphate + Stearoyl-CoA (n-C18:0CoA) → 1-octadecanoyl-sn-glycerol 3-phosphate + CoA  (cytoplasm)
   Genes: WP_001874782.1 or (HMPREF1419_RS07730 and HMPREF1419_RS07410)
   MetaNetX MNXR92341

8. Tetradecanoyl-CoA(myristoyl)-glycerol-3-phosphate O-acyltransferase
   Glycerol 3-phosphate + Tetradecanoyl-CoA (n-C14:0CoA) ⇌ 1-tetradecanoyl-sn-glycerol 3-phosphate + CoA  (cytoplasm)
   Genes: WP_001874782.1 or (HMPREF1419_RS07410 and HMPREF1419_RS07730)
   MetaNetX MNXR28660

9. DTDP-4-Dehydrorhamnose 3, 5-Epimerase, EC 5.1.3.13
   dTDP-4-dehydro-6-deoxy-alpha-D-glucose(2-) → dTDP-4-dehydro-6-deoxy-L-mannose(2-)  (cytoplasm)
   MetaNetX MNXR74752

10. myristoyl-lipoteichoic acid synthesis (n=24), linked, N-acetylglucosamine substituted, EC 2.7.8.-
   Myristoyllipoteichoic acid (n=24), linked, unsubstituted + 24 UDP-N-acetyl-alpha-D-glucosamine(2-) ⇌ 24 H+ + Myristoyllipoteichoic acid (n=24), linked, N-acetyl-D-glucosamine + 24 UDP  (cytoplasm)
   Genes: HMPREF1419_RS10130
   MetaNetX MNXR67455

11. palmitoyl-lipoteichoic acid synthesis (n=24), linked, N-acetylglucosamine substituted, EC 2.7.8.-
   Palmitoyllipoteichoic acid (n=24), linked, unsubstituted + 24 UDP-N-acetyl-alpha-D-glucosamine(2-) ⇌ 24 H+ + Palmitoyllipoteichoic acid (n=24), linked, N-acetyl-D-glucosamine + 24 UDP  (cytoplasm)
   Genes: HMPREF1419_RS10130
   MetaNetX MNXR67454

12. stearoyl-lipoteichoic acid synthesis (n=24), linked, N-acetylglucosamine substituted, EC 2.7.8.-
   Stearoyllipoteichoic acid (n=24), linked, unsubstituted + 24 UDP-N-acetyl-alpha-D-glucosamine(2-) ⇌ 24 H+ + Stearoyllipoteichoic acid (n=24), linked, N-acetyl-D-glucosamine + 24 UDP  (cytoplasm)
   Genes: HMPREF1419_RS10130
   MetaNetX MNXR67456

13. anteisopentadecanoyl-lipoteichoic acid synthesis (n=24), linked, N-acetylglucosamine substituted, EC 2.7.8.-
   Anteisopentadecanoyllipoteichoic acid (n=24), linked, unsubstituted + 24 UDP-N-acetyl-alpha-D-glucosamine(2-) ⇌ Anteisopentadecanoyllipoteichoic acid (n=24), linked, N-acetyl-D-glucosamine + 24 H+ + 24 UDP  (cytoplasm)
   Genes: HMPREF1419_RS10130
   MetaNetX MNXR67461

14. anteisoheptadecanoyl-lipoteichoic acid synthesis (n=24), linked, N-acetylglucosamine substituted, EC 2.7.8.-
   Anteisoheptadecanoyllipoteichoic acid (n=24), linked, unsubstituted + 24 UDP-N-acetyl-alpha-D-glucosamine(2-) ⇌ Anteisoheptadecanoyllipoteichoic acid (n=24), linked, N-acetyl-D-glucosamine + 24 H+ + 24 UDP  (cytoplasm)
   Genes: HMPREF1419_RS10130
   MetaNetX MNXR67458

15. isotetradecanoyl-lipoteichoic acid synthesis (n=24), linked, N-acetylglucosamine substituted, EC 2.7.8.-
   Isotetradecanoyllipoteichoic acid (n=24), linked, unsubstituted + 24 UDP-N-acetyl-alpha-D-glucosamine(2-) ⇌ 24 H+ + Isotetradecanoyllipoteichoic acid (n=24), linked, N-acetyl-D-glucosamine + 24 UDP  (cytoplasm)
   Genes: HMPREF1419_RS10130
   MetaNetX MNXR67459

16. isopentadecanoyl-lipoteichoic acid synthesis (n=24), linked, N-acetylglucosamine substituted, EC 2.7.8.-
   Isopentadecanoyllipoteichoic acid (n=24), linked, unsubstituted + 24 UDP-N-acetyl-alpha-D-glucosamine(2-) ⇌ 24 H+ + Isopentadecanoyllipoteichoic acid (n=24), linked, N-acetyl-D-glucosamine + 24 UDP  (cytoplasm)
   Genes: HMPREF1419_RS10130
   MetaNetX MNXR67460

17. isohexadecanoyl-lipoteichoic acid synthesis (n=24), linked, N-acetylglucosamine substituted, EC 2.7.8.-
   Isohexadecanoyllipoteichoic acid (n=24), linked, unsubstituted + 24 UDP-N-acetyl-alpha-D-glucosamine(2-) ⇌ 24 H+ + Isohexadecanoyllipoteichoic acid (n=24), linked, N-acetyl-D-glucosamine + 24 UDP  (cytoplasm)
   Genes: HMPREF1419_RS10130
   MetaNetX MNXR67462

18. isoheptadecanoyl-lipoteichoic acid synthesis (n=24), linked, N-acetylglucosamine substituted, EC 2.7.8.-
   Isoheptadecanoyllipoteichoic acid (n=24), linked, unsubstituted + 24 UDP-N-acetyl-alpha-D-glucosamine(2-) ⇌ 24 H+ + Isoheptadecanoyllipoteichoic acid (n=24), linked, N-acetyl-D-glucosamine + 24 UDP  (cytoplasm)
   Genes: HMPREF1419_RS10130
   MetaNetX MNXR67457

19. UDP-N-acetylenolpyruvoylglucosamine reductase, EC 1.1.1.158
   H+ + NADPH + UDP-N-acetyl-3-O-(1-carboxyvinyl)-D-glucosamine → NADP+ + UDP-N-acetylmuramate  (cytoplasm)
   Genes: HMPREF1419_RS04015 or WP_001955594.1
   MetaNetX MNXR55988

20. UDP-N-acetylmuramoyl-L-alanine synthetase, EC 6.3.2.8
   L-alanine + ATP + UDP-N-acetylmuramate → ADP + H+ + phosphate + UDP-N-acetylmuramoyl-L-alanine  (cytoplasm)
   Genes: HMPREF1419_RS06060 or WP_001937503.1
   MetaNetX MNXR55986

21. UDP-N-acetylmuramoyl-L-alanyl-D-glutamate synthetase, EC 6.3.2.9
   ATP + D-Glutamate + UDP-N-acetylmuramoyl-L-alanine → ADP + H+ + phosphate + UDP-N-acetylmuramoyl-L-alanyl-D-glutamate  (cytoplasm)
   Genes: WP_001956147.1 or HMPREF1419_RS08170
   MetaNetX MNXR5205

22. UDP-N-acetylmuramoyl-L-alanyl-D-glutamate:L-lysine ligase
   ATP + L-lysine + UDP-N-acetylmuramoyl-L-alanyl-D-glutamate ⇌ ADP + H+ + phosphate + UDP-N-acetylmuramoyl-L-alanyl-alpha-D-glutamyl-L-lysine  (cytoplasm)
   Genes: HMPREF1419_RS09095 or WP_001956283.1

23. UDP-N-acetylmuramoyl-L-alanyl-D-glutamyl-meso-2,6-diaminopimelate synthetase, EC 6.3.2.13
   meso-2,6-Diaminoheptanedioate + ATP + UDP-N-acetylmuramoyl-L-alanyl-D-glutamate → ADP + H+ + phosphate + UDP-N-acetylmuramoyl-L-alanyl-D-gamma-glutamyl-meso-2,6-diaminopimelate  (cytoplasm)
   Genes: HMPREF1419_RS07330
   MetaNetX MNXR5186

24. UDP-N-acetylmuramoyl-L-alanyl-D-glutamyl-meso-2,6-diaminopimeloyl-D-alanyl-D-alanine synthetase, EC 6.3.2.15
   D-Alanyl-D-alanine + ATP + UDP-N-acetylmuramoyl-L-alanyl-D-gamma-glutamyl-meso-2,6-diaminopimelate → ADP + H+ + phosphate + UDP-N-acetylmuramoyl-L-alanyl-D-glutamyl-meso-2,6-diaminopimeloyl-D-alanyl-D-alanine  (cytoplasm)
   MetaNetX MNXR5251

25. phospho-N-acetylmuramoyl-pentapeptide-transferase (meso-2,6-diaminopimelate), EC 2.7.8.13
   Undecaprenyl phosphate + UDP-N-acetylmuramoyl-L-alanyl-D-glutamyl-meso-2,6-diaminopimeloyl-D-alanyl-D-alanine → Undecaprenyl-diphospho-N-acetylmuramoyl-L-alanyl-D-glutamyl-meso-2,6-diaminopimeloyl-D-alanyl-D-alanine + UMP  (cytoplasm)
   Genes: HMPREF1419_RS08165 or WP_001956146.1
   MetaNetX MNXR4101

26. UDP-N-acetylglucosamine-N-acetylmuramyl-(pentapeptide)pyrophosphoryl-undecaprenol N-acetylglucosamine transferase, EC 2.4.1.227
   UDP-N-acetyl-alpha-D-glucosamine(2-) + Undecaprenyl-diphospho-N-acetylmuramoyl-L-alanyl-D-glutamyl-meso-2,6-diaminopimeloyl-D-alanyl-D-alanine → H+ + Undecaprenyl-diphospho-N-acetylmuramoyl-(N-acetylglucosamine)-L-ala-D-glu-meso-2,6-diaminopimeloyl-D-ala-D-ala + UDP  (cytoplasm)
   Genes: WP_025451334.1 or HMPREF1419_RS03395
   MetaNetX MNXR55985

27. glutamine synthetase (uaagmda), EC 6.3.1.2
   ATP + Ammonium + Undecaprenyl-diphospho-N-acetylmuramoyl-(N-acetylglucosamine)-L-ala-D-glu-meso-2,6-diaminopimeloyl-D-ala-D-ala → ADP + H+ + phosphate + Undecaprenyl-diphospho-N-acetylmuramoyl-(N-acetylglucosamine)-L-alanyl-D-glutaminyl-meso-2,6-diaminopimeloyl-D-alanyl-D-alanine  (cytoplasm)
   Genes: HMPREF1419_RS08245
   MetaNetX MNXR83021

28. Peptidoglycan subunit synthesis
   Peptidoglycan polymer (n-1 subunits) + H+ + Undecaprenyl-diphospho-N-acetylmuramoyl-(N-acetylglucosamine)-L-ala-D-glu-meso-2,6-diaminopimeloyl-D-ala-D-ala → Peptidoglycan polymer (n subunits) + CO2 + Undecaprenyl diphosphate  (cytoplasm)
   Genes: HMPREF1419_RS05935
   MetaNetX MNXR67415

29. undecaprenyl-diphosphatase, EC 3.6.1.27
   H2O + Undecaprenyl diphosphate → H+ + phosphate + Undecaprenyl phosphate  (cytoplasm)
   MetaNetX MNXR55989

30. UDP-N-acetylglucosamine:undecaprenylphosphate N-acetylglucosamine -1-phosphate transferase, EC 2.7.8.33
   UDP-N-acetyl-alpha-D-glucosamine(2-) + Undecaprenyl phosphate → UMP + Undecaprenyl diphospho N-acetyl-glucosamine  (cytoplasm)
   Genes: HMPREF1419_RS10130
   MetaNetX MNXR81467

31. phospho-N-acetylmuramoyl-pentapeptide-transferase (gamma-glutamate), EC 2.7.8.13
   UDP-N-acetylmuramoyl-L-alanyl-gamma-D-glutamyl-L-lysyl-D-alanyl-D-alanine + Undecaprenyl phosphate → Undecaprenyl-diphospho-N-acetylmuramoyl-L-alanyl-gamma-D-glutamyl-L-lysyl-D-alanyl-D-alanine + UMP  (cytoplasm)
   Genes: HMPREF1419_RS08165 or WP_001956146.1
   MetaNetX MNXR55822

32. UDP-N-acetylglucosamine-N-acetylmuramyl-(pentapeptide)pyrophosphoryl-undecaprenol N-acetylglucosamine transferase, EC 2.4.1.227
   Undecaprenyl-diphospho-N-acetylmuramoyl-L-alanyl-gamma-D-glutamyl-L-lysyl-D-alanyl-D-alanine + UDP-N-acetyl-alpha-D-glucosamine(2-) → H+ + Undecaprenyl-diphospho-N-acetylmuramoyl-(N-acetylglucosamine)-L-alanyl-gamma-D-glutamyl-L-lysyl-D-alanyl-D-alanine + UDP  (cytoplasm)
   Genes: HMPREF1419_RS03395 or WP_025451334.1
   MetaNetX MNXR55984

33. glutamine synthetase (uaaGgla), EC 6.3.1.2
   ATP + Ammonium + Undecaprenyl-diphospho-N-acetylmuramoyl-(N-acetylglucosamine)-L-alanyl-gamma-D-glutamyl-L-lysyl-D-alanyl-D-alanine → ADP + H+ + phosphate + Undecaprenyl-diphospho-N-acetylmuramoyl-(N-acetylglucosamine)-L-alanyl-D-isoglutaminyl-L-lysyl-D-alanyl-D-alanine  (cytoplasm)
   Genes: HMPREF1419_RS08245
   MetaNetX MNXR83020

34. UDP-N-acetylmuramate:NADP+ oxidoreductase
   H+ + NADH + UDP-N-acetyl-3-O-(1-carboxyvinyl)-D-glucosamine → NAD+ + UDP-N-acetylmuramate  (cytoplasm)
   Genes: WP_001955594.1

35. Undecaprenyl diphosphate synthase, EC 2.5.1.31
   Farnesyl diphosphate + 8 Isopentenyl diphosphate → 8 Diphosphate + Undecaprenyl diphosphate  (cytoplasm)
   Genes: HMPREF1419_RS03840
   MetaNetX MNXR55990

36. URFGTT, EC 2.1.1.-
   2-Octaprenyl-6-methoxy-1,4-benzoquinone + S-Adenosyl-L-methionine → 2-Octaprenyl-3-methyl-6-methoxy-1,4-benzoquinone + S-Adenosyl-L-homocysteine + H+  (cytoplasm)
   Genes: 1159047.3.625_13.peg
   MetaNetX MNXR56039